Lactobacillus_salivarius (ChildrenGutMicrobialGEMs): Reactions with no subsystem (part 1 of 3)
Organism: Ligilactobacillus salivarius
423 reactions.

- ATP [cyrosol] + H2O [cyrosol] + met-L-ala-L [extracellular] => H+ [cyrosol] + ADP [cyrosol] + met-L-ala-L [cyrosol] + Phosphate [cyrosol]. Dipeptide transport via ABC system (met-ala) (EC 3.A.1.5.-), no gene assigned.
- H+ + H2O + met-L-ala-L <=> L-Methionine + L-Alanine in the cyrosol. aminopeptidase, no gene assigned.
- H2O + ala-L-Thr-L <=> L-Alanine + L-Threonine in the cyrosol. aminopeptidase, no gene assigned.
- H2O + ala-L-glu-L <=> L-Alanine + L-Glutamate in the cyrosol. aminopeptidase, no gene assigned.
- Na+ [extracellular] + L-Glutamate [extracellular] <=> Na+ [cyrosol] + L-Glutamate [cyrosol]. GLUt4i, no gene assigned.
- L-Glutamate [extracellular] + H+ [extracellular] <=> H+ [cyrosol] + L-Glutamate [cyrosol]. GLUt2, no gene assigned.
- H2O + gly-glu-L <=> L-Glutamate + Glycine in the cyrosol. aminopeptidase, no gene assigned.
- 2-Oxoglutarate + 4-Hydroxy-L-glutamate <=> L-Glutamate + 4-Hydroxy-2-oxoglutarate in the cyrosol. 4-Hydroxy-L-glutamate:2-oxoglutarate aminotransferase (EC 2.6.1.1), no gene assigned.
- ATP + L-Glutamate + 10-Formyltetrahydrofolate => H+ + ADP + Phosphate + 10-Formyl-THF-L-glutamate in the cyrosol. 10-Formyltetrahydrofolate:L-glutamate ligase (ADP-forming) (EC 6.3.2.12), no gene assigned.
- 41.2914 ATP + 0.008866 dCTP + 0.00793966 CoA + 0.193398 L-Arginine + 0.00180606 Stearoyllipoteichoic acid (n=24), linked, D-alanine substituted + 0.00180606 Stearoyllipoteichoic acid (n=24), linked, unsubstituted + 0.0180121 TTP + 0.113498 L-Methionine + 37.16 H2O + 0.267561 L-Alanine + 0.186842 L-Threonine + 0.00793966 Pyridoxal phosphate + 0.00793966 Mg + 0.00793966 Menaquinone 8 + 0.0424026 GTP + 0.00793966 ACP + 0.00793966 NADP + 0.00793966 NAD + 0.261005 L-Glutamate + 0.008866 dGTP + 0.148326 L-Aspartate + 0.409331 Glycine + 0.0261242 CTP + 0.161028 L-Proline + 0.00180606 Bactoprenyl diphosphate + 0.00180606 Peptidoglycan polymer (n subunits) + 0.056954 L-Cysteine + 0.261005 L-Glutamine + 0.0180121 dATP + 0.00793966 Spermidine + 0.34746 L-Leucine + 0.11104 L-Tyrosine + 0.00180606 Anteisoheptadecanoyllipoteichoic acid (n=24), linked, D-alanine substituted + 0.00180606 Anteisoheptadecanoyllipoteichoic acid (n=24), linked, unsubstituted + 0.323695 L-Lysine + 0.00793966 Tetrahydrofolate + 0.00793966 K+ + Protein biosynthesis + 0.00180606 Anteisoheptadecanoyllipoteichoic acid (n=24), linked, N-acetyl-D-glucosamine + 0.0282247 UTP + 0.00793966 10-Formyltetrahydrofolate + DNA replication + 0.148326 L-Asparagine + 0.216753 L-Serine + 0.00858713 Isoheptadecanoylcardiolipin (B. subtilis) + 0.00858713 Diisoheptadecanoylphosphatidylglycerol + 0.00793966 FAD + 0.00793966 Putrescine + 0.00180606 Isoheptadecanoyllipoteichoic acid (n=24), linked, unsubstituted + 0.00180606 Isoheptadecanoyllipoteichoic acid (n=24), linked, D-alanine substituted + 0.00858713 Dianteisoheptadecanoylphosphatidylglycerol + 0.00858713 Anteisoheptadecanoylcardiolipin (B. subtilis) + 0.00793966 Ubiquinone-8 + 0.00180606 Stearoyllipoteichoic acid (n=24), linked, N-acetyl-D-glucosamine + 0.00793966 Riboflavin + RNA transcription + 0.307716 L-Valine + 0.00793966 TPP + 0.270429 L-Isoleucine + 0.176189 L-Phenylalanine + 0.00793966 2-Demethylmenaquinone 8 + 0.00793966 Fe2+ + 0.00793966 fe3 + 0.0819482 L-Histidine + 0.00793966 Cl- + 0.00793966 Mn2+ + 0.00793966 Zn2+ + 0.00793966 S-Adenosyl-L-methionine + 0.00180606 Isoheptadecanoyllipoteichoic acid (n=24), linked, N-acetyl-D-glucosamine + 0.00793966 Sulfate + 0.00793966 Cu2+ + 0.00858713 Stearoylcardiolipin (B. subtilis) + 0.00858713 Phosphatidylglycerol dioctadecanoyl + 0.00180606 Stearoyllipoteichoic acid (n=24), linked, glucose substituted + 0.00858713 Diisoheptadecanoylphosphatidylethanolamine + 0.00858713 Dianteisoheptadecanoylphosphatidylethanolamine + 0.00793966 Siroheme + 0.00793966 5-Methyltetrahydrofolate + 0.00180606 Isoheptadecanoyllipoteichoic acid (n=24), linked, glucose substituted + 0.00180606 glycerol teichoic acid (n=45), linked, glucose substituted + 0.00180606 Anteisoheptadecanoyllipoteichoic acid (n=24), linked, glucose substituted + 0.0544956 L-Tryptophan + 0.00793966 Ca2+ + 0.00793966 GSH + 0.00180606 tcam + 0.00793966 Calomide + 0.00793966 Co2+ + 0.00180606 glycerol teichoic acid (n=45), linked, D-ala substituted + 0.00858713 phosphatidylethanolamine dioctadecanoyl + 0.00180606 glycerol teichoic acid (n=45), linked, unsubstituted + 0.00793966 Heme => 0.184902 PPi + 41.257 H+ + 41.257 ADP + 41.2491 Phosphate + 0.00722423 Peptidoglycan polymer (n-1 subunits) + 0.00793966 apo-ACP + 0.00793966 Dimethylbenzimidazole + 0.00793966 Cobinamide + Biomass in the cyrosol. GramPositiveBiomass auto biomass, no gene assigned.
- Peptidoglycan polymer (n-1 subunits) + Undecaprenyl-diphospho-N-acetylmuramoyl--N-acetylglucosamine-L-ala-D-glu-meso-2-6-diaminopimeloyl-D-ala-D-ala <=> Bactoprenyl diphosphate + Peptidoglycan polymer (n subunits) in the cyrosol. Peptidoglycan subunit synthesis, no gene assigned.
- Peptidoglycan polymer (n-1 subunits) + Prenol-45n teichoic acid-alanine substituted => Undecaprenylphosphate + glycerol teichoic acid (n=45), linked, D-ala substituted in the cyrosol. Teichoic acid (D-alanine substituted) export (EC 3.6.3.40), encoded by unknown gene.
- UDP-N-acetylglucosamine + Undecaprenylphosphate <=> UMP + Undecaprenyl diphospho N-acetyl-glucosamine in the cyrosol. UDP-N-acetylglucosamine:undecaprenylphosphate N-acetylglucosamine -1-phosphate transferase (EC 2.7.8.33), no gene assigned.
- Undecaprenyl diphospho N-acetyl-glucosamine + UDP-N-acetyl-D-mannosamine <=> N-Acetyl-beta-D-mannosaminyl-1,4-N-acetyl-D- glucosaminyldiphosphoundecaprenol + UDP in the cyrosol. UDP-N-acetyl-D-mannosamine:N-acetyl-beta-D- (EC 2.4.1.187), no gene assigned.
- N-Acetyl-beta-D-mannosaminyl-1,4-N-acetyl-D- glucosaminyldiphosphoundecaprenol + 45 CDPglycerol => 45 CMP + Prenol-45n teichoic acid in the cyrosol. CDP-glycerol:poly(glycerophosphate) glycerophosphotransferase (EC 2.7.8.12), encoded by unknown gene.
- 45 ATP + 45 D-Alanine + Prenol-45n teichoic acid => 45 PPi + 45 AMP + Prenol-45n teichoic acid-alanine substituted in the cyrosol. D-alanine-poly(phosphoribitol) ligase (EC 6.1.1.13), no gene assigned.
- Prenol-45n teichoic acid + 45 UDP-glucose => 45 UDP + Prenol-45n teichoic acid-glucose substituted in the cyrosol. Poly(glycerol-phosphate) alpha-glucosyltransferase (EC 2.4.1.52), encoded by unknown gene.
- Peptidoglycan polymer (n-1 subunits) + Prenol-45n teichoic acid-glucose substituted => Undecaprenylphosphate + glycerol teichoic acid (n=45), linked, glucose substituted in the cyrosol. Teichoic acid (glucose substituted) export (EC 3.6.3.40), encoded by unknown gene.
- Peptidoglycan polymer (n-1 subunits) + Prenol-45n teichoic acid => Undecaprenylphosphate + glycerol teichoic acid (n=45), linked, unsubstituted in the cyrosol. Teichoic acid (unsubstituted) export (EC 3.6.3.40), encoded by unknown gene.
- H2O + gly-asp-L <=> L-Aspartate + Glycine in the cyrosol. aminopeptidase (EC 3.4.13.18), no gene assigned.
- H2O + Gly-Cys <=> Glycine + L-Cysteine in the cyrosol. Gly-Cys aminopeptidase (EC 3.4.11.2), no gene assigned.
- H2O + gly-asn-L <=> Glycine + L-Asparagine in the cyrosol. aminopeptidase, no gene assigned.
- H+ [extracellular] + Glycine [extracellular] <=> H+ [cyrosol] + Glycine [cyrosol]. glycine transport in/out via proton symport (EC 2.A.3.1.-), no gene assigned.
- H2O + Gly-Leu <=> Glycine + L-Leucine in the cyrosol. Gly-Leu aminopeptidase (EC 3.4.11.2), no gene assigned.
- H2O + L-alanylglycine <=> L-Alanine + Glycine in the cyrosol. aminopeptidase (EC 3.4.13.18), no gene assigned.
- H2O + Gly-Gln <=> Glycine + L-Glutamine in the cyrosol. aminopeptidase (EC 3.4.13.18), no gene assigned.
- H2O + Gly-Phe <=> Glycine + L-Phenylalanine in the cyrosol. Gly-Phe aminopeptidase (EC 3.4.11.2), no gene assigned.
- H2O + Gly-Tyr <=> Glycine + L-Tyrosine in the cyrosol. Gly-Try aminopeptidase (EC 3.4.11.2), no gene assigned.
- H2O + Gly-Met <=> L-Methionine + Glycine in the cyrosol. aminopeptidase (EC 3.4.13.18), no gene assigned.
- ATP + 1-deoxy-D-xylulose5-phosphate + L-Cysteine + L-Tyrosine => PPi + CO2 + AMP + H2O + L-Alanine + 4-Hydroxy-benzylalcohol + 4-Methyl-5--2-phosphoethyl-thiazole in the cyrosol. thiazole phosphate synthesis, no gene assigned.
- H2O + ala-L-asp-L <=> L-Alanine + L-Aspartate in the cyrosol. aminopeptidase (EC 3.4.13.18), no gene assigned.
- H2O + Ala-His <=> L-Alanine + L-Histidine in the cyrosol. aminopeptidase (EC 3.4.13.18), no gene assigned.
- H2O + Ala-Gln <=> L-Alanine + L-Glutamine in the cyrosol. aminopeptidase (EC 3.4.13.18), no gene assigned.
- Glyceraldehyde3-phosphate + L-Glutamine + D-Ribulose5-phosphate => 2 H+ + 3 H2O + Phosphate + Pyridoxal phosphate + L-Glutamate in the cyrosol. rxn05144, encoded by unknown gene.
- NAD + 4-Hydroxy-benzylalcohol => H+ + NADH + p-Hydroxybenzaldehyde in the cyrosol. 4-hydroxy-benzyl-alcohol dehydrogenase, encoded by unknown gene.
- H+ [extracellular] + L-Leucine [extracellular] <=> H+ [cyrosol] + L-Leucine [cyrosol]. Branched chain amino acid:H+ symporter (Leucine), no gene assigned.
- ATP [cyrosol] + H2O [cyrosol] + Ala-Leu [extracellular] => H+ [cyrosol] + ADP [cyrosol] + Phosphate [cyrosol] + Ala-Leu [cyrosol]. Dipeptide transport via ABC system (ala-leu) (EC 3.6.3.23), no gene assigned.
- H2O + Ala-Leu => L-Alanine + L-Leucine in the cyrosol. aminopeptidase (EC 3.4.13.18), no gene assigned.
- H2O + LACT <=> D-Glucose + Galactose in the cyrosol. Lactose galactohydrolase (EC 3.2.1.108), no gene assigned.
- ATP [cyrosol] + H2O [cyrosol] + Gly-Cys [extracellular] => ADP [cyrosol] + Phosphate [cyrosol] + Gly-Cys [cyrosol]. Gly-Cys ABC transporters (EC 3.A.1.5.-), no gene assigned.
- ATP [cyrosol] + H2O [cyrosol] + L-methionine R-oxide [extracellular] => H+ [cyrosol] + ADP [cyrosol] + Phosphate [cyrosol] + L-methionine R-oxide [cyrosol]. L-methionine R-oxide transport via ABC system, no gene assigned.
- H+ + NADH + 10-methyl-trans-undec-2-enoyl-ACP => NAD + 10-methyl-undecanoyl-ACP in the cyrosol. 10-methyl-trans-undec-2-enoyl-ACP:NAD+ oxidoreductase (A-specific) (EC 1.3.1.0), no gene assigned.
- H+ + 10-methyl-undecanoyl-ACP + Malonyl-acyl-carrierprotein- => CO2 + ACP + 12-methyl-3-oxo-tridecanoyl-ACP in the cyrosol. 10-methyl-undecanoyl-ACP:malonyl-[acyl-carrier-protein] C-acyltransferase (decarboxylating) (EC 2.3.1.0), no gene assigned.
- ACP + Isobutyryl-CoA <=> CoA + isobutyryl-ACP in the cyrosol. 2-methylpropionyl-CoA:[acyl-carrier-protein] transferase (EC 2.3.1.0), no gene assigned.
- H+ + isobutyryl-ACP + Malonyl-acyl-carrierprotein- => CO2 + ACP + 4-methyl-3-oxo-pentanoyl-ACP in the cyrosol. 2-methylpropionyl-ACP:malonyl-[acyl-carrier-protein] C-acyltransferase (decarboxylating) (EC 2.3.1.0), no gene assigned.
- CoA + hexadecanoyl-acp <=> ACP + Palmitoyl-CoA in the cyrosol. hexadecanoyl-ACP:[acyl-carrier-protein] transferase (EC 2.3.1.2), no gene assigned.
- Palmitoyl-CoA + 1-hexadecanoyl-sn-glycerol 3-phosphate => CoA + 1,2-dihexadecanoyl-sn-glycerol 3-phosphate in the cyrosol. palmitoyl-1-acylglycerol-3-phosphate O-acyltransferase (EC 2.3.1.51), no gene assigned.
- ATP + 1,2-Diacyl-sn-glycerol dihexadecanoyl <=> ADP + 1,2-dihexadecanoyl-sn-glycerol 3-phosphate in the cyrosol. diacylglycerol kinase (n-C16:0) (EC 2.7.1.107), no gene assigned.
- 1,2-dihexadecanoyl-sn-glycerol 3-phosphate + CTP <=> PPi + CDP-1,2-dihexadecanoylglycerol in the cyrosol. CDP-diacylglycerol synthetase (n-C16:0) (EC 2.7.7.41), no gene assigned.
- Glycerol-3-phosphate + CDP-1,2-dihexadecanoylglycerol <=> CMP + Phosphatidylglycerophosphate dihexadecanoyl in the cyrosol. Phosphatidylglycerol synthase (n-C16:0) (EC 2.7.8.5), no gene assigned.
- Glycerol-3-phosphate + Palmitoyl-CoA => CoA + 1-hexadecanoyl-sn-glycerol 3-phosphate in the cyrosol. palmitoyl-glycerol-3-phosphate O-acyltransferase (EC 2.3.1.15), no gene assigned.
- 1-hexadecanoyl-sn-glycerol 3-phosphate + Palmitoyl-ACP => ACP + 1,2-dihexadecanoyl-sn-glycerol 3-phosphate in the cyrosol. 1-hexadecanoyl-sn-glycerol 3-phosphate O-acyltransferase (n-C16:0) (EC 2.3.1.51), no gene assigned.
- CoA + 13-methyl-tetra-decanoyl-ACP <=> ACP + fa3coa in the cyrosol. 13-methyl-tetra-decanoyl-ACP:[acyl-carrier-protein] transferase (EC 2.3.1.0), no gene assigned.
- fa3coa + 1-isopentadecanoyl-sn-glycerol 3-phosphate => CoA + 1,2-diisopentadecanoyl-sn-glycerol 3-phosphate in the cyrosol. isopentadecanoyl-1-acylglycerol-3-phosphate O-acyltransferase (EC 2.3.1.51), no gene assigned.
- ATP + 1,2-Diisopentadecanoyl-sn-glycerol <=> ADP + 1,2-diisopentadecanoyl-sn-glycerol 3-phosphate in the cyrosol. isopentadecanoyl-Diacylglycerol kinase (EC 2.7.1.107), no gene assigned.
- CTP + 1,2-diisopentadecanoyl-sn-glycerol 3-phosphate <=> PPi + CDP-1,2-diisopentadecanoylglycerol in the cyrosol. isopentadecanoyl-phosphatidate cytidylyltransferase (EC 2.7.7.41), no gene assigned.
- Glycerol-3-phosphate + CDP-1,2-diisopentadecanoylglycerol <=> CMP + Diisopentadecanoylphosphatidylglycerophosphate in the cyrosol. isopentadecanoyl-CDPdiacylglycerol:sn-glycerol-3-phosphate 3-phosphatidyltransferase (EC 2.7.8.5), no gene assigned.
- Glycerol-3-phosphate + fa3coa => CoA + 1-isopentadecanoyl-sn-glycerol 3-phosphate in the cyrosol. isopentadecanoyl-glycerol-3-phosphate O-acyltransferase (EC 2.3.1.15), no gene assigned.
- CoA + 14-methyl-hexa-decanoyl-ACP <=> fa12coa + ACP in the cyrosol. 14-methyl-hexa-decanoyl-ACP:[acyl-carrier-protein] transferase (EC 2.3.1.0), no gene assigned.
- 1-anteisoheptadecanoyl-sn-glycerol 3-phosphate + fa12coa => 1,2-dianteisoheptadecanoyl-sn-glycerol 3-phosphate + CoA in the cyrosol. anteisoheptadecanoyl-1-acylglycerol-3-phosphate O-acyltransferase (EC 2.3.1.51), no gene assigned.
- 1,2-dianteisoheptadecanoyl-sn-glycerol 3-phosphate + CTP <=> PPi + CDP-1,2-dianteisoheptadecanoylglycerol in the cyrosol. anteisoheptadecanoyl-phosphatidate cytidylyltransferase (EC 2.7.7.41), no gene assigned.
- Glycerol-3-phosphate + CDP-1,2-dianteisoheptadecanoylglycerol <=> CMP + Dianteisoheptadecanoylphosphatidylglycerophosphate in the cyrosol. anteisoheptadecanoyl-CDPdiacylglycerol:sn-glycerol-3-phosphate 3-phosphatidyltransferase (EC 2.7.8.5), no gene assigned.
- H2O + Dianteisoheptadecanoylphosphatidylglycerophosphate => H+ + Phosphate + Dianteisoheptadecanoylphosphatidylglycerol in the cyrosol. anteisoheptadecanoyl-Phosphatidylglycerophosphate phosphohydrolase (EC 3.1.3.27), encoded by unknown gene.
- 2 Dianteisoheptadecanoylphosphatidylglycerol <=> Glycerol + Anteisoheptadecanoylcardiolipin (B. subtilis) in the cyrosol. anteisoheptadecanoyl-cardiolipin synthase, no gene assigned.
- 2 Diisopentadecanoylphosphatidylglycerol <=> Isopentadecanoylcardiolipin (B. subtilis) + Glycerol in the cyrosol. isopentadecanoyl-cardiolipin synthase, no gene assigned.
- 2 Phosphatidylglycerol dihexadecanoyl <=> Glycerol + Palmitoylcardiolipin (B. subtilis) in the cyrosol. palmitoyl-cardiolipin synthase, no gene assigned.
- 2 Diisoheptadecanoylphosphatidylglycerol <=> Glycerol + Isoheptadecanoylcardiolipin (B. subtilis) in the cyrosol. isoheptadecanoyl-cardiolipin synthase, no gene assigned.
- H2O + Glycerophosphoglycerol <=> Glycerol-3-phosphate + Glycerol in the cyrosol. Glycerophosphodiester phosphodiesterase (Glycerophosphoglycerol) (EC 3.1.4.46), no gene assigned.
- CDP-1,2-diisoheptadecanoylglycerol + Glycerol-3-phosphate <=> CMP + Diisoheptadecanoylphosphatidylglycerophosphate in the cyrosol. isoheptadecanoyl-CDPdiacylglycerol:sn-glycerol-3-phosphate 3-phosphatidyltransferase (EC 2.7.8.5), no gene assigned.
- H2O + Diisoheptadecanoylphosphatidylglycerophosphate => H+ + Phosphate + Diisoheptadecanoylphosphatidylglycerol in the cyrosol. isoheptadecanoyl-Phosphatidylglycerophosphate phosphohydrolase (EC 3.1.3.27), encoded by unknown gene.
- fa12coa + Glycerol-3-phosphate => 1-anteisoheptadecanoyl-sn-glycerol 3-phosphate + CoA in the cyrosol. anteisoheptadecanoyl-glycerol-3-phosphate O-acyltransferase (EC 2.3.1.15), no gene assigned.
- Glycerol-3-phosphate + Myristoyl-CoA => CoA + 1-tetradecanoyl-sn-glycerol 3-phosphate in the cyrosol. myristoyl-glycerol-3-phosphate O-acyltransferase (EC 2.3.1.15), no gene assigned.
- 1-tetradecanoyl-sn-glycerol 3-phosphate + Myristoyl-CoA => CoA + 1,2-ditetradecanoyl-sn-glycerol 3-phosphate in the cyrosol. myristoyl-1-acylglycerol-3-phosphate O-acyltransferase (EC 2.3.1.51), no gene assigned.
- ATP + 1,2-Diacyl-sn-glycerol ditetradecanoyl <=> ADP + 1,2-ditetradecanoyl-sn-glycerol 3-phosphate in the cyrosol. diacylglycerol kinase (n-C14:0) (EC 2.7.1.107), no gene assigned.
- CTP + 1,2-ditetradecanoyl-sn-glycerol 3-phosphate <=> PPi + CDP-1,2-ditetradecanoylglycerol in the cyrosol. CDP-diacylglycerol synthetase (n-C14:0) (EC 2.7.7.41), no gene assigned.
- Glycerol-3-phosphate + CDP-1,2-ditetradecanoylglycerol <=> CMP + Phosphatidylglycerophosphate ditetradecanoyl in the cyrosol. Phosphatidylglycerol synthase (n-C14:0) (EC 2.7.8.5), no gene assigned.
- 1-tetradecanoyl-sn-glycerol 3-phosphate + Myristoyl-ACP => ACP + 1,2-ditetradecanoyl-sn-glycerol 3-phosphate in the cyrosol. 1-tetradecanoyl-sn-glycerol 3-phosphate O-acyltransferase (n-C14:0) (EC 2.3.1.51), no gene assigned.
- CoA + Octodecanoyl-ACP <=> ACP + strcoa in the cyrosol. stearyl-ACP:[acyl-carrier-protein] transferase (EC 2.3.1.3), no gene assigned.
- Glycerol-3-phosphate + strcoa => CoA + 1-octadecanoyl-sn-glycerol 3-phosphate in the cyrosol. stearoyl-glycerol-3-phosphate O-acyltransferase (EC 2.3.1.15), no gene assigned.
- Octadecanoyl-ACP + 1-octadecanoyl-sn-glycerol 3-phosphate => ACP + 1,2-dioctadecanoyl-sn-glycerol 3-phosphate in the cyrosol. 1-octadecanoyl-sn-glycerol 3-phosphate O-acyltransferase (n-C18:0) (EC 2.3.1.51), no gene assigned.
- ACP + Isovaleryl-CoA <=> CoA + isovaleryl-ACP in the cyrosol. 3-methylbutanoyl-CoA:[acyl-carrier-protein] transferase (EC 2.3.1.0), no gene assigned.
- H+ + Malonyl-acyl-carrierprotein- + isovaleryl-ACP => CO2 + ACP + 5-methyl-3-oxo-hexanoyl-ACP in the cyrosol. 3-methylbutanoyl-ACP:malonyl-[acyl-carrier-protein] C-acyltransferase (decarboxylating) (EC 2.3.1.0), no gene assigned.
- CoA + 14-methyl-pentadecanoyl-ACP <=> ACP + fa6coa in the cyrosol. 14-methyl-pentadecanoyl-ACP:[acyl-carrier-protein] transferase (EC 2.3.1.0), no gene assigned.
- 1-isohexadecanoyl-sn-glycerol 3-phosphate + fa6coa => CoA + 1,2-diisohexadecanoyl-sn-glycerol 3-phosphate in the cyrosol. isohexadecanoyl-1-acylglycerol-3-phosphate O-acyltransferase (EC 2.3.1.51), no gene assigned.
- 1,2-diisohexadecanoyl-sn-glycerol 3-phosphate + CTP <=> PPi + CDP-1,2-diisohexadecanoylglycerol in the cyrosol. isohexadecanoyl-phosphatidate cytidylyltransferase (EC 2.7.7.41), no gene assigned.
- CDP-1,2-diisohexadecanoylglycerol + Glycerol-3-phosphate <=> CMP + Diisohexadecanoylphosphatidylglycerophosphate in the cyrosol. isohexadecanoyl-CDPdiacylglycerol:sn-glycerol-3-phosphate 3-phosphatidyltransferase (EC 2.7.8.5), no gene assigned.
- ATP + 1,2-Diisohexadecanoyl-sn-glycerol <=> ADP + 1,2-diisohexadecanoyl-sn-glycerol 3-phosphate in the cyrosol. isohexadecanoyl-Diacylglycerol kinase (EC 2.7.1.107), no gene assigned.
- Glycerol-3-phosphate + fa6coa => CoA + 1-isohexadecanoyl-sn-glycerol 3-phosphate in the cyrosol. isohexadecanoyl-glycerol-3-phosphate O-acyltransferase (EC 2.3.1.15), no gene assigned.
- CoA + 12-methyl-tridecanoyl-ACP <=> ACP + fa1coa in the cyrosol. 12-methyl-tridecanoyl-ACP:[acyl-carrier-protein] transferase (EC 2.3.1.0), no gene assigned.
- Glycerol-3-phosphate + fa1coa => CoA + 1-isotetradecanoyl-sn-glycerol 3-phosphate in the cyrosol. isotetradecanoyl-glycerol-3-phosphate O-acyltransferase (EC 2.3.1.15), no gene assigned.
- fa1coa + 1-isotetradecanoyl-sn-glycerol 3-phosphate => CoA + 1,2-diisotetradecanoyl-sn-glycerol 3-phosphate in the cyrosol. isotetradecanoyl-1-acylglycerol-3-phosphate O-acyltransferase (EC 2.3.1.51), no gene assigned.
- ATP + 1,2-Diisotetradecanoyl-sn-glycerol <=> ADP + 1,2-diisotetradecanoyl-sn-glycerol 3-phosphate in the cyrosol. isotetradecanoyl-Diacylglycerol kinase (EC 2.7.1.107), no gene assigned.
- CTP + 1,2-diisotetradecanoyl-sn-glycerol 3-phosphate <=> PPi + CDP-1,2-diisotetradecanoylglycerol in the cyrosol. isotetradecanoyl-phosphatidate cytidylyltransferase (EC 2.7.7.41), no gene assigned.
- Glycerol-3-phosphate + CDP-1,2-diisotetradecanoylglycerol <=> CMP + Diisotetradecanoylphosphatidylglycerophosphate in the cyrosol. isotetradecanoyl-CDPdiacylglycerol:sn-glycerol-3-phosphate 3-phosphatidyltransferase (EC 2.7.8.5), no gene assigned.
- CoA + 12-methyl-tetra-decanoyl-ACP <=> ACP + fa4coa in the cyrosol. 12-methyl-tetra-decanoyl-ACP:[acyl-carrier-protein] transferase (EC 2.3.1.0), no gene assigned.
- Glycerol-3-phosphate + fa4coa => CoA + 1-anteisopentadecanoyl-sn-glycerol 3-phosphate in the cyrosol. anteisopentadecanoyl-glycerol-3-phosphate O-acyltransferase (EC 2.3.1.15), no gene assigned.
- fa4coa + 1-anteisopentadecanoyl-sn-glycerol 3-phosphate => CoA + 1,2-dianteisopentadecanoyl-sn-glycerol 3-phosphate in the cyrosol. anteisopentadecanoyl-1-acylglycerol-3-phosphate O-acyltransferase (EC 2.3.1.51), no gene assigned.
- ATP + 1,2-Dianteisopentadecanoyl-sn-glycerol <=> ADP + 1,2-dianteisopentadecanoyl-sn-glycerol 3-phosphate in the cyrosol. anteisopentadecanoyl-Diacylglycerol kinase (EC 2.7.1.107), no gene assigned.
- CTP + 1,2-dianteisopentadecanoyl-sn-glycerol 3-phosphate <=> PPi + CDP-1,2-dianteisopentadecanoylglycerol in the cyrosol. anteisopentadecanoyl-phosphatidate cytidylyltransferase (EC 2.7.7.41), no gene assigned.
- Glycerol-3-phosphate + CDP-1,2-dianteisopentadecanoylglycerol <=> CMP + Dianteisopentadecanoylphosphatidylglycerophosphate in the cyrosol. anteisopentadecanoyl-CDPdiacylglycerol:sn-glycerol-3-phosphate 3-phosphatidyltransferase (EC 2.7.8.5), no gene assigned.
- ACP + 2-Methylbutyryl-CoA <=> CoA + 2-methylbutyryl-ACP in the cyrosol. 2-methylbutanoyl-CoA:[acyl-carrier-protein] transferase (EC 2.3.1.0), no gene assigned.
- H+ + Malonyl-acyl-carrierprotein- + 2-methylbutyryl-ACP => CO2 + ACP + 4-methyl-3-oxo-hexanoyl-ACP in the cyrosol. 4-methyl-3-oxo-hexanoyl-ACP:malonyl-[acyl-carrier-protein] C-acyltransferase (decarboxylating) (EC 2.3.1.0), no gene assigned.
- CoA + Myristoyl-ACP <=> ACP + Myristoyl-CoA in the cyrosol. tetradecanoyl-ACP:[acyl-carrier-protein] transferase (EC 2.3.1.1), no gene assigned.
- CoA + 15-methyl-hexa-decanoyl-ACP <=> ACP + fa11coa in the cyrosol. 15-methyl-hexa-decanoyl-ACP:[acyl-carrier-protein] transferase (EC 2.3.1.0), no gene assigned.
- fa11coa + 1-isoheptadecanoyl-sn-glycerol 3-phosphate => CoA + 1,2-diisoheptadecanoyl-sn-glycerol 3-phosphate in the cyrosol. isoheptadecanoyl-1-acylglycerol-3-phosphate O-acyltransferase (EC 2.3.1.51), no gene assigned.
- ATP + 1,2-Diisoheptadecanoyl-sn-glycerol <=> ADP + 1,2-diisoheptadecanoyl-sn-glycerol 3-phosphate in the cyrosol. isoheptadecanoyl-Diacylglycerol kinase (EC 2.7.1.107), no gene assigned.
- CTP + 1,2-diisoheptadecanoyl-sn-glycerol 3-phosphate <=> PPi + CDP-1,2-diisoheptadecanoylglycerol in the cyrosol. isoheptadecanoyl-phosphatidate cytidylyltransferase (EC 2.7.7.41), no gene assigned.
- CDP-1,2-diisoheptadecanoylglycerol + L-Serine => H+ + CMP + Diisoheptadecanoylphosphatidylserine in the cyrosol. isoheptadecanoyl-CDPdiacylglycerol-serine O-phosphatidyltransferase (EC 2.7.8.8), encoded by unknown gene.
- 2 H+ + Diisoheptadecanoylphosphatidylserine => CO2 + Diisoheptadecanoylphosphatidylethanolamine in the cyrosol. isoheptadecanoyl-phosphatidylserine decarboxylase (EC 4.1.1.65), encoded by unknown gene.
- Glycerol-3-phosphate + fa11coa => CoA + 1-isoheptadecanoyl-sn-glycerol 3-phosphate in the cyrosol. isoheptadecanoyl-glycerol-3-phosphate O-acyltransferase (EC 2.3.1.15), no gene assigned.
- H+ + NADPH + 4-methyl-3-oxo-hexanoyl-ACP <=> NADP + 4-methyl-3-hydroxy-hexanoyl-ACP in the cyrosol. 4-methyl-3-oxo-hexanoyl-ACP:NADP+ oxidoreductase (EC 1.1.1.0), no gene assigned.
- 4-methyl-3-hydroxy-hexanoyl-ACP => H2O + 4-methyl-trans-hex-2-enoyl-ACP in the cyrosol. 4-methyl-3-hydroxy-hexanoyl-ACP hydro-lyase (EC 4.2.1.0), encoded by unknown gene.
- H+ + NADH + 4-methyl-trans-hex-2-enoyl-ACP => NAD + 4-methyl-hexanoyl-ACP in the cyrosol. 4-methyl-trans-hex-2-enoyl-ACP:NAD+ oxidoreductase (A-specific) (EC 1.3.1.0), no gene assigned.
- H+ + Malonyl-acyl-carrierprotein- + 4-methyl-hexanoyl-ACP => CO2 + ACP + 6-methyl-3-oxo-octanoyl-ACP in the cyrosol. 4-methyl-hexanoyl-ACP:malonyl-[acyl-carrier-protein] C-acyltransferase (decarboxylating) (EC 2.3.1.0), no gene assigned.
- H+ + NADPH + 6-methyl-3-oxo-octanoyl-ACP <=> NADP + 6-methyl-3-hydroxy-octanoyl-ACP in the cyrosol. 6-methyl-3-oxo-octanoyl-ACP:NADP+ oxidoreductase (EC 1.1.1.0), no gene assigned.
- 6-methyl-3-hydroxy-octanoyl-ACP => H2O + 6-methyl-trans-oct-2-enoyl-ACP in the cyrosol. 6-methyl-3-hydroxy-octanoyl-ACP hydro-lyase (EC 4.2.1.0), encoded by unknown gene.
- H+ + NADH + 6-methyl-trans-oct-2-enoyl-ACP => NAD + 6-methyl-octanoyl-ACP in the cyrosol. 6-methyl-trans-oct-2-enoyl-ACP:NAD+ oxidoreductase (A-specific) (EC 1.3.1.0), no gene assigned.
- H+ + Malonyl-acyl-carrierprotein- + 6-methyl-octanoyl-ACP => CO2 + ACP + 8-methyl-3-oxo-decanoyl-ACP in the cyrosol. 6-methyl-octanoyl-ACP:malonyl-[acyl-carrier-protein] C-acyltransferase (decarboxylating) (EC 2.3.1.0), no gene assigned.
- H+ + NADPH + 8-methyl-3-oxo-decanoyl-ACP <=> NADP + 8-methyl-3-hydroxy-decanoyl-ACP in the cyrosol. 8-methyl-3-oxo-decanoyl-ACP:NADP+ oxidoreductase (EC 1.1.1.0), no gene assigned.
- 8-methyl-3-hydroxy-decanoyl-ACP => H2O + 8-methyl-trans-dec-2-enoyl-ACP in the cyrosol. 8-methyl-3-hydroxy-decanoyl-ACP hydro-lyase (EC 4.2.1.0), encoded by unknown gene.
- H+ + NADH + 8-methyl-trans-dec-2-enoyl-ACP => NAD + 8-methyl-decanoyl-ACP in the cyrosol. 8-methyl-trans-dec-2-enoyl-ACP:NAD+ oxidoreductase (A-specific) (EC 1.3.1.0), no gene assigned.
- H+ + Malonyl-acyl-carrierprotein- + 8-methyl-decanoyl-ACP => CO2 + ACP + 10-methyl-3-oxo-dodecanoyl-ACP in the cyrosol. 8-methyl-decanoyl-ACP:malonyl-[acyl-carrier-protein] C-acyltransferase (decarboxylating) (EC 2.3.1.0), no gene assigned.
- H+ + NADPH + 10-methyl-3-oxo-dodecanoyl-ACP <=> NADP + 10-methyl-3-hydroxy-dodecanoyl-ACP in the cyrosol. 10-methyl-3-oxo-dodecanoyl-ACP:NADP+ oxidoreductase (EC 1.1.1.0), no gene assigned.
- 10-methyl-3-hydroxy-dodecanoyl-ACP => H2O + 10-methyl-trans-dodec-2-enoyl-ACP in the cyrosol. 10-methyl-3-hydroxy-dodecanoyl-ACP hydro-lyase (EC 4.2.1.0), encoded by unknown gene.
- H+ + NADH + 10-methyl-trans-dodec-2-enoyl-ACP => NAD + 10-methyl-dodecanoyl-ACP in the cyrosol. 10-methyl-trans-dodec-2-enoyl-ACP:NAD+ oxidoreductase (A-specific) (EC 1.3.1.0), no gene assigned.
- H+ + Malonyl-acyl-carrierprotein- + 10-methyl-dodecanoyl-ACP => CO2 + ACP + 12-methyl-3-oxo-tetra-decanoyl-ACP in the cyrosol. 10-methyl-dodecanoyl-ACP:malonyl-[acyl-carrier-protein] C-acyltransferase (decarboxylating) (EC 2.3.1.0), no gene assigned.
- H+ + NADPH + 12-methyl-3-oxo-tetra-decanoyl-ACP <=> NADP + 12-methyl-3-hydroxy-tetra-decanoyl-ACP in the cyrosol. 12-methyl-3-oxo-tetra-decanoyl-ACP:NADP+ oxidoreductase (EC 1.1.1.0), no gene assigned.
- 12-methyl-3-hydroxy-tetra-decanoyl-ACP => H2O + 12-methyl-trans-tetra-dec-2-enoyl-ACP in the cyrosol. 12-methyl-3-hydroxy-tetra-decanoyl-ACP hydro-lyase (EC 4.2.1.0), encoded by unknown gene.
- H+ + NADH + 12-methyl-trans-tetra-dec-2-enoyl-ACP => NAD + 12-methyl-tetra-decanoyl-ACP in the cyrosol. 12-methyl-trans-tetra-dec-2-enoyl-ACP:NAD+ oxidoreductase (A-specific) (EC 1.3.1.0), no gene assigned.